One subsystem of EMBL GEMs Lactobacillus kunkeei MP2, a genome-scale metabolic model of Lactobacillus kunkeei MP2: 43 reactions and 12 genes.
The model file names no subsystems; reactions are grouped by the subsystem or pathway that their identifiers have in BiGG, VMH, KEGG or MetaCyc, so a group may be only a fragment of its pathway.

- 2-hexadec-9-enoyl-sn-glycerol 3-phosphate [periplasm] -> 2-hexadec-9-enoyl-sn-glycerol 3-phosphate [cytosol]. 2-Acyl-sn-glycero-3-phosphatidate (n-C16:1) transporter via facilitated diffusion (periplasm), no gene assigned.
- 2-Acyl-sn-glycero-3-phosphoethanolamine (n-C12:0) [periplasm] -> 2-Acyl-sn-glycero-3-phosphoethanolamine (n-C12:0) [cytosol]. 2-Acyl-sn-glycero-3-phosphoethanolamine (n-C12:0) transporter via facilitated diffusion (periplasm), no gene assigned.
- 2-Acyl-sn-glycero-3-phosphoethanolamine (n-C14:0) [periplasm] -> 2-Acyl-sn-glycero-3-phosphoethanolamine (n-C14:0) [cytosol]. 2-Acyl-sn-glycero-3-phosphoethanolamine (n-C14:0) transporter via facilitated diffusion (periplasm), no gene assigned.
- 2-Acyl-sn-glycero-3-phosphoethanolamine (n-C14:1) [periplasm] -> 2-Acyl-sn-glycero-3-phosphoethanolamine (n-C14:1) [cytosol]. 2-Acyl-sn-glycero-3-phosphoethanolamine (n-C14:1) transporter via facilitated diffusion (periplasm), no gene assigned.
- 2-Acyl-sn-glycero-3-phosphoethanolamine (n-C16:0) [periplasm] -> 2-Acyl-sn-glycero-3-phosphoethanolamine (n-C16:0) [cytosol]. 2-Acyl-sn-glycero-3-phosphoethanolamine (n-C16:0) transporter via facilitated diffusion (periplasm), no gene assigned.
- 2-Acyl-sn-glycero-3-phosphoethanolamine (n-C18:0) [periplasm] -> 2-Acyl-sn-glycero-3-phosphoethanolamine (n-C18:0) [cytosol]. 2-Acyl-sn-glycero-3-phosphoethanolamine (n-C18:0) transporter via facilitated diffusion (periplasm), no gene assigned.
- 2-Acyl-sn-glycero-3-phosphoethanolamine (n-C18:1) [periplasm] -> 2-Acyl-sn-glycero-3-phosphoethanolamine (n-C18:1) [cytosol]. 2-Acyl-sn-glycero-3-phosphoethanolamine (n-C18:1) transporter via facilitated diffusion (periplasm), no gene assigned.
- H+ [periplasm] + 3-Oxoadipate [periplasm] <-> H+ [cytosol] + 3-Oxoadipate [cytosol]. 3OXOADPt LPAREN pp RPAREN, no gene assigned.
- L-Alanine [periplasm] + H+ [periplasm] -> L-Alanine [cytosol] + H+ [cytosol]. L-alanine transport in via proton symport (periplasm), encoded by WP_034532326.1 or WP_034532439.1.
- L-Aspartate [periplasm] + H+ [periplasm] -> L-Aspartate [cytosol] + H+ [cytosol]. L-aspartate transport in via proton symport (periplasm), encoded by WP_034531015.1.
- Beta-Alanine [periplasm] + H+ [periplasm] -> Beta-Alanine [cytosol] + H+ [cytosol]. Beta-alanine transport in via proton symport (periplasm), encoded by WP_034532326.1 or WP_034532439.1.
- ATP [cytosol] + H2O [cytosol] + Calcium [periplasm] -> ADP [cytosol] + Calcium [cytosol] + H+ [cytosol] + Phosphate [cytosol]. Calcium transport via ABC system (periplasm) (EC 3.6.3.8), encoded by WP_034530991.1.
- Catechol [periplasm] <-> Catechol [cytosol]. Catechol transport via diffusion   periplasm, no gene assigned.
- CO2 [periplasm] <-> CO2 [cytosol]. CO2 transporter via diffusion (periplasm), spontaneous (no gene).
- ATP [cytosol] + H2O [cytosol] + L-Carnitine [periplasm] -> ADP [cytosol] + L-Carnitine [cytosol] + H+ [cytosol] + Phosphate [cytosol]. L-carnitine transport via ABC system (periplasm), no gene assigned.
- L-Carnitine [periplasm] + H+ [periplasm] <-> L-Carnitine [cytosol] + H+ [cytosol]. L-carnitine outward transport (H+ antiport), encoded by WP_034532754.1.
- ATP [cytosol] + H2O [cytosol] + D-Carnitine [periplasm] -> ADP [cytosol] + D-Carnitine [cytosol] + H+ [cytosol] + Phosphate [cytosol]. D-carnitine transport via ABC system (periplasm), no gene assigned.
- D-Carnitine [periplasm] + H+ [periplasm] <-> D-Carnitine [cytosol] + H+ [cytosol]. D-carnitine outward transport (H+ antiport), encoded by WP_034532754.1.
- D-Alanine [periplasm] + H+ [periplasm] -> D-Alanine [cytosol] + H+ [cytosol]. D-alanine transport in via proton symport (periplasm), encoded by WP_034532326.1 or WP_034532439.1.
- H+ [periplasm] + D-Serine [periplasm] -> H+ [cytosol] + D-Serine [cytosol]. D-serine transport in via proton symport (periplasm), encoded by WP_034532326.1 or WP_034532439.1.
- Formaldehyde [periplasm] <-> Formaldehyde [cytosol]. Formaldehyde transport via diffusion (periplasm), spontaneous (no gene).
- D-Glucose [periplasm] + H+ [periplasm] -> D-Glucose [cytosol] + H+ [cytosol]. D-glucose transport in via proton symport (periplasm), encoded by WP_034532696.1.
- D-Glucuronate [periplasm] + H+ [periplasm] <-> D-Glucuronate [cytosol] + H+ [cytosol]. D-glucuronate transport via proton symport, reversible (periplasm), encoded by WP_034532696.1.
- ATP [cytosol] + H2O [cytosol] + L-Glutamate [periplasm] -> ADP [cytosol] + L-Glutamate [cytosol] + H+ [cytosol] + Phosphate [cytosol]. L-glutamate transport via ABC system (periplasm) (EC 3.6.3.21), no gene assigned.
- L-Glutamate [periplasm] + H+ [periplasm] <-> L-Glutamate [cytosol] + H+ [cytosol]. L-glutamate transport via proton symport, reversible (periplasm), encoded by WP_034531015.1.
- Glycine [periplasm] + H+ [periplasm] -> Glycine [cytosol] + H+ [cytosol]. Glycine transport in via proton symport (periplasm), encoded by WP_034532326.1 or WP_034532439.1.
- H2O [periplasm] <-> H2O [cytosol]. H2O transport via diffusion (periplasm), spontaneous (no gene).
- H+ [periplasm] + Hexanoate (n-C6:0) [periplasm] <-> H+ [cytosol] + Hexanoate (n-C6:0) [cytosol]. Hexanoate transport via proton symport, reversible (periplasm), no gene assigned.
- H+ [periplasm] + L-Lysine [periplasm] -> H+ [cytosol] + L-Lysine [cytosol]. L-lysine transport in via proton symport (periplasm), encoded by WP_034531484.1.
- H+ [periplasm] + S-Methyl-L-methionine [periplasm] -> H+ [cytosol] + S-Methyl-L-methionine [cytosol]. S-methylmethionine permease (periplasm), encoded by WP_034532622.1.
- ATP [cytosol] + H2O [cytosol] + 1,2-dihexadec-9-enoyl-sn-glycerol 3-phosphate [cytosol] -> ADP [cytosol] + H+ [cytosol] + Phosphate [cytosol] + 1,2-dihexadec-9-enoyl-sn-glycerol 3-phosphate [periplasm]. Phosphatidate transport via ABC system (n-C16:1, periplasm), encoded by WP_034532046.1.
- ATP [cytosol] + H2O [cytosol] + Phosphatidylethanolamine (didodecanoyl, n-C12:0) [cytosol] -> ADP [cytosol] + H+ [cytosol] + Phosphate [cytosol] + Phosphatidylethanolamine (didodecanoyl, n-C12:0) [periplasm]. Phosphatidylethanolamine transport via ABC system (n-C12:0, periplasm), encoded by WP_034532044.1 or WP_034532046.1.
- ATP [cytosol] + H2O [cytosol] + Phosphatidylethanolamine (ditetradecanoyl, n-C14:0) [cytosol] -> ADP [cytosol] + H+ [cytosol] + Phosphate [cytosol] + Phosphatidylethanolamine (ditetradecanoyl, n-C14:0) [periplasm]. Phosphatidylethanolamine transport via ABC system (n-C14:0, periplasm), encoded by WP_034532046.1.
- ATP [cytosol] + H2O [cytosol] + Phosphatidylethanolamine (ditetradec-7-enoyl, n-C14:1) [cytosol] -> ADP [cytosol] + H+ [cytosol] + Phosphate [cytosol] + Phosphatidylethanolamine (ditetradec-7-enoyl, n-C14:1) [periplasm]. Phosphatidylethanolamine transport via ABC system (n-C14:1, periplasm), encoded by WP_034532046.1.
- ATP [cytosol] + H2O [cytosol] + Phosphatidylethanolamine (dihexadecanoyl, n-C16:0) [cytosol] -> ADP [cytosol] + H+ [cytosol] + Phosphate [cytosol] + Phosphatidylethanolamine (dihexadecanoyl, n-C16:0) [periplasm]. Phosphatidylethanolamine transport via ABC system (n-C16:0, periplasm), encoded by WP_034532044.1 or WP_034532046.1.
- ATP [cytosol] + H2O [cytosol] + Phosphatidylethanolamine (dioctadecanoyl, n-C18:0) [cytosol] -> ADP [cytosol] + H+ [cytosol] + Phosphate [cytosol] + Phosphatidylethanolamine (dioctadecanoyl, n-C18:0) [periplasm]. Phosphatidylethanolamine transport via ABC system (n-C18:0, periplasm), encoded by WP_034532044.1 or WP_034532046.1.
- ATP [cytosol] + H2O [cytosol] + Phosphatidylethanolamine (dioctadec-11-enoyl, n-C18:1) [cytosol] -> ADP [cytosol] + H+ [cytosol] + Phosphate [cytosol] + Phosphatidylethanolamine (dioctadec-11-enoyl, n-C18:1) [periplasm]. Phosphatidylethanolamine transport via ABC system (n-C18:1, periplasm), encoded by WP_034532044.1 or WP_034532046.1.
- ATP [cytosol] + H2O [cytosol] + L-Proline [periplasm] -> ADP [cytosol] + H+ [cytosol] + Phosphate [cytosol] + L-Proline [cytosol]. L-proline transport via ABC system (periplasm), no gene assigned.
- H+ [periplasm] + L-Proline [periplasm] <-> H+ [cytosol] + L-Proline [cytosol]. L-proline reversible transport via proton symport (periplasm), encoded by WP_034532754.1.
- ATP [cytosol] + H2O [cytosol] + D Arabinose [periplasm] -> ADP [cytosol] + H+ [cytosol] + Phosphate [cytosol] + D Arabinose [cytosol]. D-arabinose transport via ABC system (periplasm), no gene assigned.
- H+ [periplasm] + D Arabinose [cytosol] -> H+ [cytosol] + D Arabinose [periplasm]. D-arabinose transport via proton antiport (periplasm), encoded by WP_034532180.1.
- ATP [cytosol] + H2O [cytosol] + Spermidine [periplasm] -> ADP [cytosol] + H+ [cytosol] + Phosphate [cytosol] + Spermidine [cytosol]. Spermidine transport via ABC system (periplasm) (EC 3.6.3.31), no gene assigned.
- Spermidine [cytosol] + H+ [periplasm] -> H+ [cytosol] + Spermidine [periplasm]. Spermidine transport out via proton antiport (periplasm), encoded by WP_034532393.1.

Subsystem: Transport, Inner Membrane